One subsystem of reference_database_900 (csiro/PLUM), a genome-scale metabolic model of Pseudomonas aeruginosa PAO1: 6 reactions.
The model file names no subsystems; reactions are grouped by the subsystem or pathway that their identifiers have in BiGG, VMH, KEGG or MetaCyc, so a group may be only a fragment of its pathway.

1. Betaine lipid synthase (trimethylase) (18:1(9Z)/18:1(11Z))
   Diacylglycerolhomoserine (18:1(9Z)/18:1(11Z)) + 3 S-Adenosyl-L-methionine => Diacylglyceryl-N,N,N-trimethylhomoserine (18:1(9Z)/18:1(11Z)) + 3 S-Adenosyl-L-homocysteine + 3 H+  (cytosol)

2. Long-chain acyl-CoA synthetase (18:1(9Z))
   Octadecenoate (18:1(9Z)) + ATP + CoA => (9Z)-octadecenoyl-coa + AMP + Diphosphate  (cytosol)

3. Phospholipid: diacylglycerol acyltransferase (18:1(11Z))
   1,2-Diacyl-sn-glycerol (1,2-di-(9Z)-octadecenoyl, 18:1(9Z)/18:1(9Z)) + 1-(9Z)-octadecenoyl,2-(11Z)-octadecenoyl-sn-glycerol 3-phosphate => 1-octadec-9-enoyl-sn-glycerol 3-phosphate + Triacylglycerol (18:1(9Z)/18:1(9Z)/18:1(11Z))  (cytosol)

4. Phospholipid: diacylglycerol acyltransferase (18:1(11Z))
   1,2-Diacyl-sn-glycerol (1-hexadecanoyl,2-(9Z)-octadecenoyl, 16:0/18:1(9Z)) + 1-(11Z)-octadecenoyl,2-(11Z)-octadecenoyl-sn-glycerol 3-phosphate => 1-octadec-11-enoyl-sn-glycerol 3-phosphate + Triacylglycerol (16:0/18:1(9Z)/18:1(11Z))  (cytosol)

5. Phospholipid: diacylglycerol acyltransferase (18:1(9Z))
   1,2-Diacyl-sn-glycerol (1-(9Z)-octadecenoyl,2-(11Z)-octadecenoyl, 18:1(9Z)/18:1(11Z)) + 1,2-di-(9Z)-octadecenoyl-sn-glycerol 3-phosphate => Triacylglycerol (18:1(9Z)/18:1(11Z)/18:1(9Z)) + 1-octadec-9-enoyl-sn-glycerol 3-phosphate  (cytosol)

6. Acyl-CoA: diacylglycerol acyltransferase (18:3(5Z,9Z,12Z))
   1,2-Diacyl-sn-glycerol (1-octadecanoyl,2-(9Z)-octadecenoyl, 18:0/18:1(9Z)) + Pinolenyl-coa => Triacylglycerol (18:0/18:1(9Z)/18:3(5Z,9Z,12Z)) + CoA  (cytosol)

Subsystem: Glycerolipid metabolism